Transport in an organism or community that the file does not name (part 2 of 2)
Subsystem of SRR9274875.asm1 (Gibbons-Lab/2021_microbiome_course_data), a genome-scale metabolic model of an organism or community that the file does not name. It holds 173 reactions and 117 genes.
The model file names no subsystems; reactions are grouped by the subsystem or pathway that their identifiers have in BiGG, VMH, KEGG or MetaCyc, so a group may be only a fragment of its pathway.

- Maltose [extracellular space] + Phosphoenolpyruvate [cytosol] => Maltose 6'-phosphate [cytosol] + Pyruvate [cytosol]. Maltose transport via PEP:Pyr PTS, encoded by k141_33_16 or k141_51_164 or (k141_33_16 and k141_51_164).
- D-Malate [extracellular space] <=> D-Malate [cytosol]. D-Malate transport (transport mechanism unknown - evidence from biolog data), no gene assigned.
- ATP [cytosol] + H2O [cytosol] + Mannobiose (beta-1,4) [extracellular space] => ADP [cytosol] + H+ [cytosol] + Mannobiose (beta-1,4) [cytosol] + Phosphate [cytosol]. Mannobiose transport via ABC transporter, encoded by k141_46_146.
- ATP [cytosol] + H2O [cytosol] + Mannotriose (beta-1,4) [extracellular space] => ADP [cytosol] + H+ [cytosol] + Mannotriose (beta-1,4) [cytosol] + Phosphate [cytosol]. Mannotriose transport via ABC transporter, encoded by k141_46_146.
- ATP [cytosol] + H2O [cytosol] + Mannotetraose [extracellular space] => ADP [cytosol] + H+ [cytosol] + Mannotetraose [cytosol] + Phosphate [cytosol]. Mannotetraose transport via ABC transporter, encoded by k141_46_146.
- D-Mannose [extracellular space] + Phosphoenolpyruvate [cytosol] => D-Mannose 6-phosphate [cytosol] + Pyruvate [cytosol]. D-mannose transport via PEP:Pyr PTS, encoded by k141_33_16 or (k141_33_16 and k141_51_164).
- ATP [cytosol] + H2O [cytosol] + Melibiose [extracellular space] => ADP [cytosol] + H+ [cytosol] + Melibiose [cytosol] + Phosphate [cytosol]. Melibiose transport via ABC system (import), encoded by k141_38_49 and k141_38_50.
- ATP [cytosol] + H2O [cytosol] + D-Methionine [extracellular space] => ADP [cytosol] + H+ [cytosol] + D-Methionine [cytosol] + Phosphate [cytosol]. D-methionine transport via ABC system, encoded by (k141_46_213 and k141_46_214 and k141_46_215) or (k141_51_27 and k141_51_54 and k141_51_55).
- ATP [cytosol] + H2O [cytosol] + L-Methionine Sulfoxide [extracellular space] => ADP [cytosol] + H+ [cytosol] + L-Methionine Sulfoxide [cytosol] + Phosphate [cytosol]. L-Methionine S-oxide transport via ABC system, encoded by k141_46_213 and k141_46_215.
- ATP [cytosol] + H2O [cytosol] + L-methionine-R-sulfoxide [extracellular space] => ADP [cytosol] + H+ [cytosol] + L-methionine-R-sulfoxide [cytosol] + Phosphate [cytosol]. L-Methionine R-oxide transport via ABC system, encoded by k141_46_213 and k141_46_215.
- ATP [cytosol] + H2O [cytosol] + L methionine R oxide [extracellular space] => ADP [cytosol] + H+ [cytosol] + L methionine R oxide [cytosol] + Phosphate [cytosol]. L methionine R oxide transport via ABC system, encoded by (k141_46_213 and k141_46_214 and k141_46_215) or (k141_51_27 and k141_51_54 and k141_51_55).
- ATP [cytosol] + H2O [cytosol] + L Methionine S oxide [extracellular space] => ADP [cytosol] + H+ [cytosol] + L Methionine S oxide [cytosol] + Phosphate [cytosol]. L methionine S oxide transport via ABC system, encoded by (k141_46_213 and k141_46_214 and k141_46_215) or (k141_51_27 and k141_51_54 and k141_51_55).
- ATP [cytosol] + H2O [cytosol] + L-Methionine [extracellular space] => ADP [cytosol] + H+ [cytosol] + L-Methionine [cytosol] + Phosphate [cytosol]. L-methionine transport via ABC system, encoded by k141_35_41 or k141_42_23 or k141_42_24 or k141_46_213 or k141_51_54 or (k141_46_213 and k141_46_215) or (k141_46_213 and k141_46_214 and k141_46_215) or (k141_51_27 and k141_51_54 and k141_51_55).
- D-Mannitol 1-phosphate [extracellular space] <=> D-Mannitol 1-phosphate [cytosol]. D-Mannitol 1-phosphate transport (transport mechanism unknown - evidence from biolog data), no gene assigned.
- D-Mannitol [extracellular space] + Phosphoenolpyruvate [cytosol] => D-Mannitol 1-phosphate [cytosol] + Pyruvate [cytosol]. Mannitol transport via PEP:Pyr PTS, encoded by k141_33_16.
- ATP [cytosol] + H2O [cytosol] + Methanesulfonate [extracellular space] => ADP [cytosol] + H+ [cytosol] + Methanesulfonate [cytosol] + Phosphate [cytosol]. Methanesulfonate transport via ABC system, encoded by k141_51_125.
- 2 H+ [extracellular space] + Sodium [cytosol] => 2 H+ [cytosol] + Sodium [extracellular space]. Sodium proton antiporter (H:NA is 2), encoded by k141_0_149.
- ATP [cytosol] + H2O [cytosol] + Nickel [extracellular space] => ADP [cytosol] + H+ [cytosol] + Nickel [cytosol] + Phosphate [cytosol]. Nickel transport via ABC system (EC 3.6.3.24), encoded by k141_46_114 or k141_46_214 or (k141_46_114 and k141_46_148) or (k141_51_44 and k141_51_46 and k141_51_47).
- H+ [extracellular space] + L-Phenylalanine [extracellular space] => H+ [cytosol] + L-Phenylalanine [cytosol]. L phenylalanine reversible transport via proton symport, encoded by k141_0_121 or (k141_0_108 and k141_51_232).
- ATP [cytosol] + H2O [cytosol] + Phosphate [extracellular space] => ADP [cytosol] + H+ [cytosol] + 2 Phosphate [cytosol]. Phosphate transport via ABC system (EC 3.6.3.27), encoded by k141_51_248 or k141_51_249 or k141_51_250 or (k141_51_248 and k141_51_249) or (k141_51_248 and k141_51_250) or (k141_51_248 and k141_51_249 and k141_51_250) or (k141_51_248 and k141_51_249 and k141_51_251) or (k141_51_248 and k141_51_249 and k141_51_250 and k141_51_251).
- Propanoyl phosphate [extracellular space] <=> Propanoyl phosphate [cytosol]. Propanoyl phosphate transport (transport mechanism unknown - evidence from biolog data), no gene assigned.
- ATP [cytosol] + H2O [cytosol] + Diphosphate [extracellular space] => ADP [cytosol] + H+ [cytosol] + Phosphate [cytosol] + Diphosphate [cytosol]. Diphosphate transport in via ABC system, encoded by k141_51_248.
- ATP [cytosol] + H2O [cytosol] + Proline-histidine-glutamine tripeptide [extracellular space] => ADP [cytosol] + H+ [cytosol] + Phosphate [cytosol] + Proline-histidine-glutamine tripeptide [cytosol]. Tripeptide Opp3 transport, encoded by k141_46_147 and k141_46_149 and k141_51_44.
- ATP [cytosol] + H2O [cytosol] + L-Proline [extracellular space] => ADP [cytosol] + H+ [cytosol] + Phosphate [cytosol] + L-Proline [cytosol]. L-proline transport via ABC system, encoded by k141_14_130 or k141_35_41 or k141_42_23 or k141_42_24 or k141_46_213 or k141_51_54 or (k141_46_213 and k141_46_214).
- ATP [cytosol] + H2O [cytosol] + Putrescine [extracellular space] => ADP [cytosol] + H+ [cytosol] + Phosphate [cytosol] + Putrescine [cytosol]. Putrescine transport via ABC system (EC 3.6.3.31), encoded by k141_39_39 or k141_42_46 or k141_51_339 or k141_51_62 or (k141_14_107 and k141_51_112).
- Agmatine [periplasm] + Putrescine [cytosol] <=> Agmatine [cytosol] + Putrescine [periplasm]. Agmatine/putrescine antiporter (periplasm), encoded by k141_0_108.
- H+ [extracellular space] + Riboflavin C17H20N4O6 [extracellular space] => H+ [cytosol] + Riboflavin C17H20N4O6 [cytosol]. Riboflavin transport in via proton symport, encoded by k141_14_186 and k141_42_46.
- L-Rhamnose [extracellular space] <=> L-Rhamnose [cytosol]. L-Rhamnose transport (transport mechanism unknown - evidence from biolog data), no gene assigned.
- ATP [cytosol] + H2O [cytosol] + L-Rhamnose [extracellular space] => ADP [cytosol] + H+ [cytosol] + Phosphate [cytosol] + L-Rhamnose [cytosol]. L-rhamnose transport (ATP-dependent), encoded by k141_46_113 and k141_46_116 and k141_46_148 and k141_46_149.
- Phosphoenolpyruvate [cytosol] + Salicin [extracellular space] => Pyruvate [cytosol] + Salicin 6-phosphate [cytosol]. Salicin transport via PEP:Pyr PTS, encoded by k141_33_16 or (k141_33_16 and k141_51_164).
- ATP [cytosol] + H2O [cytosol] + Serine-glutamine-glycine tripeptide [extracellular space] => ADP [cytosol] + H+ [cytosol] + Phosphate [cytosol] + Serine-glutamine-glycine tripeptide [cytosol]. Tripeptide transport, encoded by k141_46_147 and k141_46_149 and k141_51_44.
- ATP [cytosol] + H2O [cytosol] + L-Serine [periplasm] => ADP [cytosol] + H+ [cytosol] + Phosphate [cytosol] + L-Serine [cytosol]. L-serine transport via ABC system (periplasm), encoded by k141_0_78 and k141_0_79 and k141_0_80 and k141_0_81 and k141_51_85.
- H+ [extracellular space] + L-Serine [extracellular space] => H+ [cytosol] + L-Serine [cytosol]. L serine reversible transport via proton symport, encoded by k141_0_108 or k141_0_121.
- H+ [extracellular space] + Shikimate [extracellular space] => H+ [cytosol] + Shikimate [cytosol]. SKMt2, encoded by k141_0_92.
- ATP [cytosol] + H2O [cytosol] + Iron bound extracellular staphyloferrin B [extracellular space] => ADP [cytosol] + Fe2+ [cytosol] + H+ [cytosol] + Phosphate [cytosol] + Staphyloferrin B [cytosol]. Siderophore Mediated Iron Acquisition: Staphyloferrin A transport via ABC, encoded by k141_46_167.
- Staphyloferrin B [cytosol] => Staphyloferrin B [extracellular space]. STFRNBt, no gene assigned.
- ATP [cytosol] + H2O [cytosol] + Iron bound extracellular staphyloferrin A [extracellular space] => ADP [cytosol] + Fe2+ [cytosol] + H+ [cytosol] + Phosphate [cytosol] + Staphyloferrin A [cytosol]. Siderophore Mediated Iron Acquisition: Staphyloferrin B transport via ABC, encoded by k141_46_167.
- ATP [cytosol] + H2O [cytosol] + Staphyloferrin A [cytosol] => ADP [cytosol] + H+ [cytosol] + Phosphate [cytosol] + Staphyloferrin A [extracellular space]. Siderophore Mediated Iron Acquisition: Staphyloferrin A export, encoded by k141_46_167.
- ATP [cytosol] + H2O [cytosol] + Spermidine [extracellular space] => ADP [cytosol] + H+ [cytosol] + Phosphate [cytosol] + Spermidine [cytosol]. Spermidine transport via ABC system (EC 3.6.3.31), encoded by k141_39_39 or k141_42_46 or k141_51_62 or (k141_14_107 and k141_51_112).
- ATP [cytosol] + H2O [cytosol] + Sucrose [periplasm] => ADP [cytosol] + H+ [cytosol] + Phosphate [cytosol] + Sucrose [cytosol]. Sucrose ABC transporter (periplasm), encoded by k141_33_4 and k141_38_36 and k141_39_24.
- Phosphoenolpyruvate [cytosol] + Sucrose [extracellular space] => Pyruvate [cytosol] + Sucrose 6-phosphate [cytosol]. Sucrose transport via PEP:Pyr PTS, encoded by k141_33_16 or k141_51_164 or (k141_33_16 and k141_51_164).
- ATP [cytosol] + H2O [cytosol] + Sulfate [extracellular space] => ADP [cytosol] + H+ [cytosol] + Phosphate [cytosol] + Sulfate [cytosol]. Sulfate transport via ABC system (EC 3.6.3.25), encoded by k141_46_144 or k141_46_85 or k141_51_339.
- Sulfur [extracellular space] <=> Sulfur [cytosol]. Sulfur diffusion, spontaneous (no gene).
- Succinate [cytosol] + L-tartrate [extracellular space] <=> Succinate [extracellular space] + L-tartrate [cytosol]. Tartrate/succinate antiporter, no gene assigned.
- ATP [cytosol] + H2O [cytosol] + Taurine [extracellular space] => ADP [cytosol] + H+ [cytosol] + Phosphate [cytosol] + Taurine [cytosol]. Taurine transport via ABC system (EC 3.6.3.36), encoded by k141_14_49 or k141_45_31 or k141_51_125.
- ATP [cytosol] + H2O [cytosol] + Thiamin [extracellular space] => ADP [cytosol] + H+ [cytosol] + Phosphate [cytosol] + Thiamin [cytosol]. Thiamine transport via ABC system, encoded by k141_14_173.
- H+ [extracellular space] + L-Threonine [extracellular space] => H+ [cytosol] + L-Threonine [cytosol]. L threonine reversible transport via proton symport, encoded by k141_0_121.
- ATP [cytosol] + H2O [cytosol] + Trehalose [extracellular space] => ADP [cytosol] + H+ [cytosol] + Phosphate [cytosol] + Trehalose [cytosol]. Trehalose  transport via ABC system, encoded by k141_38_49 or (k141_39_24 and k141_39_6).
- Phosphoenolpyruvate [cytosol] + Trehalose [extracellular space] => Pyruvate [cytosol] + Alpha,alpha'-Trehalose 6-phosphate [cytosol]. Trehalose transport via PEP:Pyr PTS (EC 2.7.1.69), encoded by k141_33_16.
- H+ [extracellular space] + L-Tryptophan [extracellular space] => H+ [cytosol] + L-Tryptophan [cytosol]. L tryptophan reversible transport via proton symport, encoded by k141_0_108 or k141_0_121.
- ATP [cytosol] + H2O [cytosol] + Thiosulfate [extracellular space] => ADP [cytosol] + H+ [cytosol] + Phosphate [cytosol] + Thiosulfate [cytosol]. Thiosulfate transport via ABC system (EC 3.6.3.25), encoded by k141_46_144.
- H+ [extracellular space] + L-Tyrosine [extracellular space] => H+ [cytosol] + L-Tyrosine [cytosol]. L tyrosine reversible transport via proton symport, encoded by k141_0_108 or k141_0_121.
- H+ [extracellular space] + Urate [extracellular space] => H+ [cytosol] + Urate [cytosol]. Urate permease, encoded by k141_35_124.
- H+ [extracellular space] + Uracil [extracellular space] => H+ [cytosol] + Uracil [cytosol]. Uracil transport in via proton symport, encoded by k141_14_159 or k141_14_75 or k141_45_35.
- ATP [cytosol] + H2O [cytosol] + L-Valine [extracellular space] => ADP [cytosol] + H+ [cytosol] + Phosphate [cytosol] + L-Valine [cytosol]. L-valine transport via ABC system, encoded by k141_35_41 or k141_42_23 or k141_42_24 or k141_51_54 or (k141_51_81 and k141_51_82 and k141_51_83 and k141_51_84 and k141_51_85).
- H+ [extracellular space] + L-Valine [extracellular space] => H+ [cytosol] + L-Valine [cytosol]. L valine reversible transport via proton symport, encoded by k141_51_36 or (k141_45_16 and k141_45_17).
- H+ [extracellular space] + Xanthine [extracellular space] => H+ [cytosol] + Xanthine [cytosol]. Xanthine transport in via proton symport, encoded by k141_35_124.
- ATP [cytosol] + H2O [cytosol] + Xylotriose [extracellular space] => ADP [cytosol] + H+ [cytosol] + Phosphate [cytosol] + Xylotriose [cytosol]. Xylotriose ABC transport, encoded by k141_35_119.
- ATP [cytosol] + H2O [cytosol] + Xylan (4 backbone units, 1 glcur side chain) [extracellular space] => ADP [cytosol] + H+ [cytosol] + Phosphate [cytosol] + Xylan (4 backbone units, 1 glcur side chain) [cytosol]. Oligo-xylan ABC transport, encoded by k141_35_119 or (k141_46_116 and k141_46_148 and k141_46_149).
- ATP [cytosol] + H2O [cytosol] + Xylobiose [extracellular space] => ADP [cytosol] + H+ [cytosol] + Phosphate [cytosol] + Xylobiose [cytosol]. Xylobiose ABC transport, encoded by k141_35_119.
- ATP [cytosol] + H2O [cytosol] + D-Xylose [extracellular space] => ADP [cytosol] + H+ [cytosol] + Phosphate [cytosol] + D-Xylose [cytosol]. D-xylose transport via ABC system, encoded by k141_35_119 or (k141_0_78 and k141_14_173) or (k141_46_116 and k141_46_148 and k141_46_149).
- H+ [extracellular space] + D-Xylose [extracellular space] => H+ [cytosol] + D-Xylose [cytosol]. D-xylose transport in via proton symport, encoded by k141_38_17 or k141_39_39.
- Folate [extracellular space] => Folate [cytosol]. Facilitated diffusion, encoded by k141_14_186 and k141_42_46.
- R Acetoin [extracellular space] + ATP [cytosol] + H2O [cytosol] => R Acetoin [cytosol] + ADP [cytosol] + H+ [cytosol] + Phosphate [cytosol]. Acetoin transport via ABC system, encoded by k141_42_49 or (k141_14_130 and k141_51_18 and k141_51_20).
- R Acetoin [cytosol] + ATP [cytosol] + H2O [cytosol] => R Acetoin [extracellular space] + ADP [cytosol] + H+ [cytosol] + Phosphate [cytosol]. Acetoin efflux  via ABC system, encoded by k141_14_130 and k141_51_18 and k141_51_20.
- Cadmium [cytosol] + H+ [extracellular space] + Potassium [extracellular space] => Cadmium [extracellular space] + H+ [cytosol] + Potassium [cytosol]. Cadminum transport out via antiport, encoded by k141_46_92.
- Potassium [extracellular space] <=> Potassium [cytosol]. Potassium transport via uniport (facilitated diffusion), encoded by k141_14_136.
- Potassium [cytosol] + Ammonium [extracellular space] => Potassium [extracellular space] + Ammonium [cytosol]. Ammonium transport out via K+ antiport, encoded by k141_0_150.
- ATP [cytosol] + H2O [cytosol] + Potassium [extracellular space] => ADP [cytosol] + H+ [cytosol] + Potassium [cytosol] + Phosphate [cytosol]. Potassium ABC transporter (EC 3.6.3.10, 3.6.3.12), encoded by k141_0_63.
- H+ [extracellular space] + Potassium [extracellular space] + Zinc [cytosol] => H+ [cytosol] + Potassium [cytosol] + Zinc [extracellular space]. Zinc transport out via antiport, encoded by k141_46_92.
- ATP [cytosol] + H2O [cytosol] + Zinc [extracellular space] => ADP [cytosol] + H+ [cytosol] + Phosphate [cytosol] + Zinc [cytosol]. Zinc transport via ABC system (EC 3.6.3.5), encoded by k141_0_63 or k141_35_145 or k141_35_146 or k141_35_59 or k141_46_85 or (k141_35_144 and k141_35_145) or (k141_51_44 and k141_51_46 and k141_51_47).
- ATP [cytosol] + Choline [extracellular space] + H2O [cytosol] => ADP [cytosol] + Choline [cytosol] + H+ [cytosol] + Phosphate [cytosol]. Choline transport via ABC system, encoded by k141_14_158 or k141_46_167 or (k141_14_130 and k141_28_11).
- ATP [cytosol] + Choline [cytosol] + H2O [cytosol] => ADP [cytosol] + Choline [extracellular space] + H+ [cytosol] + Phosphate [cytosol]. T00114b, no gene assigned.
- Co2+ [cytosol] <=> Co2+ [extracellular space]. Cobalt (Co+2) transport via diffusion (extracellular to cytoplasm), encoded by k141_14_64.
- ATP [cytosol] + Co2+ [extracellular space] + H2O [cytosol] => ADP [cytosol] + Co2+ [cytosol] + H+ [cytosol] + Phosphate [cytosol]. Cobalt transport via ABC system, encoded by k141_14_186 or k141_35_74 or k141_42_46 or (k141_51_44 and k141_51_46 and k141_51_47).
- ATP [cytosol] + Copper [extracellular space] + H2O [cytosol] => ADP [cytosol] + Copper [cytosol] + H+ [cytosol] + Phosphate [cytosol]. Copper transport via ABC system (EC 3.6.3.4), encoded by k141_12_12.
- ATP [cytosol] + Copper [cytosol] + H2O [cytosol] => ADP [cytosol] + Copper [extracellular space] + H+ [cytosol] + Phosphate [cytosol]. Copper export via ATPase (EC 3.6.3.4), encoded by k141_12_12.
- ATP [cytosol] + H2O [cytosol] + Magnesium [extracellular space] => ADP [cytosol] + H+ [cytosol] + Magnesium [cytosol] + Phosphate [cytosol]. Magnesium transport via ABC system (EC 3.6.3.2), encoded by k141_14_64.
- Magnesium [cytosol] <=> Magnesium [extracellular space]. Magnesium transport in/out via permease (no H+), encoded by k141_14_64.
- ATP [cytosol] + H2O [cytosol] + Manganese [extracellular space] => ADP [cytosol] + H+ [cytosol] + Manganese [cytosol] + Phosphate [cytosol]. Manganese transport via ABC system (EC 3.6.3.35), encoded by k141_14_36 or k141_46_85 or (k141_35_144 and k141_35_145) or (k141_35_145 and k141_35_146).
- ATP [cytosol] + H2O [cytosol] + Manganese [cytosol] => ADP [cytosol] + H+ [cytosol] + Manganese [extracellular space] + Phosphate [cytosol]. T0034b (EC 3.6.3.35), encoded by k141_35_146.
- H+ [extracellular space] + Manganese [extracellular space] => H+ [cytosol] + Manganese [cytosol]. Manganese transport in via proton symport, encoded by k141_28_98.
- 2 H+ [extracellular space] + Manganese [cytosol] => 2 H+ [cytosol] + Manganese [extracellular space]. Mn2t, encoded by k141_28_98.
- ATP [cytosol] + H2O [cytosol] + Molybdate [extracellular space] => ADP [cytosol] + H+ [cytosol] + Molybdate [cytosol] + Phosphate [cytosol]. Molybdate transport via ABC system (EC 3.6.3.29), encoded by k141_14_173 and k141_51_112.
- ATP [cytosol] + H2O [cytosol] + Molybdate [cytosol] => ADP [cytosol] + H+ [cytosol] + Molybdate [extracellular space] + Phosphate [cytosol]. T06232b (EC 3.6.3.29), encoded by k141_14_173 and k141_51_112.
- ATP [cytosol] + H2O [cytosol] + D-Ribose [extracellular space] => ADP [cytosol] + H+ [cytosol] + Phosphate [cytosol] + D-Ribose [cytosol]. D-ribose transport via ABC system (EC 3.6.3.17), encoded by k141_28_11 or k141_35_102 or k141_35_74 or k141_39_38 or (k141_39_24 and k141_39_6) or (k141_33_3 and k141_39_24 and k141_51_101 and k141_51_103).
- ATP [cytosol] + H2O [cytosol] + D-Ribose [cytosol] => ADP [cytosol] + H+ [cytosol] + Phosphate [cytosol] + D-Ribose [extracellular space]. D ribose transport out via ABC system, encoded by k141_35_74.